NT5008 (franciscozorrilla/melanie_screen_GEMs): Glycerophospholipid metabolism (part 2 of 2)
Organism: an organism or community that the file does not name
197 reactions and 13 genes.
The model file names no subsystems; reactions are grouped by the subsystem or pathway that their identifiers have in BiGG, VMH, KEGG or MetaCyc, so a group may be only a fragment of its pathway.

- 2-dodecanoyl-sn-glycerol 3-phosphate + H2O -> Dodecanoate (n-C12:0) + Glycerol 3-phosphate + 2 H+ in the cytosol. Lysophospholipase L2 (2-acylglycerophosphotidate, n-C12:0) (EC 3.1.1.5), no gene assigned.
- 2-tetradecanoyl-sn-glycerol 3-phosphate + H2O -> Glycerol 3-phosphate + 2 H+ + Tetradecanoate (n-C14:0) in the cytosol. Lysophospholipase L2 (2-acylglycerophosphotidate, n-C14:0) (EC 3.1.1.5), no gene assigned.
- 2-tetradec-7-enoyl-sn-glycerol 3-phosphate + H2O -> Glycerol 3-phosphate + 2 H+ + Tetradecenoate (n-C14:1) in the cytosol. Lysophospholipase L2 (2-acylglycerophosphotidate, n-C14:1) (EC 3.1.1.5), no gene assigned.
- 2-hexadecanoyl-sn-glycerol 3-phosphate + H2O -> Glycerol 3-phosphate + 2 H+ + Hexadecanoate (n-C16:0) in the cytosol. Lysophospholipase L2 (2-acylglycerophosphotidate, n-C16:0) (EC 3.1.1.5), no gene assigned.
- 2-hexadec-9-enoyl-sn-glycerol 3-phosphate + H2O -> Glycerol 3-phosphate + 2 H+ + Hexadecenoate (n-C16:1) in the cytosol. Lysophospholipase L2 (2-acylglycerophosphotidate, n-C16:1), no gene assigned.
- 2-octadecanoyl-sn-glycerol 3-phosphate + H2O -> Glycerol 3-phosphate + 2 H+ + Octadecanoate (n-C18:0) in the cytosol. Lysophospholipase L2 (2-acylglycerophosphotidate, n-C18:0) (EC 3.1.1.5), no gene assigned.
- 2-Acyl-sn-glycero-3-phosphoethanolamine (n-C16:0) + H2O -> Sn-Glycero-3-phosphoethanolamine + H+ + Hexadecanoate (n-C16:0) in the cytosol. Lysophospholipase L2 (2-acylglycerophosphoethanolamine, n-C16:0) (EC 3.1.1.5), encoded by NZ_AAXG02000011_1_59.
- Sn-Glycero-3-phosphoethanolamine + H2O -> Ethanolamine + Glycerol 3-phosphate + H+ in the cytosol. Glycerophosphodiester phosphodiesterase (Glycerophosphoethanolamine) (EC 3.1.4.46), no gene assigned.
- 2-Acyl-sn-glycero-3-phosphoethanolamine (n-C18:0) + H2O -> Sn-Glycero-3-phosphoethanolamine + H+ + Octadecanoate (n-C18:0) in the cytosol. Lysophospholipase L2 (2-acylglycerophosphoethanolamine, n-C18:0) (EC 3.1.1.5), encoded by NZ_AAXG02000011_1_59.
- 2-Acyl-sn-glycero-3-phosphoglycerol (n-C12:0) + H2O -> Dodecanoate (n-C12:0) + Glycerophosphoglycerol + H+ in the cytosol. Lysophospholipase L2 (2-acylglycerophosphoglycerol, n-C12:0), no gene assigned.
- Glycerophosphoglycerol + H2O -> Glycerol + Glycerol 3-phosphate + H+ in the cytosol. Glycerophosphodiester phosphodiesterase (Glycerophosphoglycerol) (EC 3.1.4.46), no gene assigned.
- 2-Acyl-sn-glycero-3-phosphoglycerol (n-C14:0) + H2O -> Glycerophosphoglycerol + H+ + Tetradecanoate (n-C14:0) in the cytosol. Lysophospholipase L2 (2-acylglycerophosphoglycerol, n-C14:0), no gene assigned.
- 2-Acyl-sn-glycero-3-phosphoglycerol (n-C14:1) + H2O -> Glycerophosphoglycerol + H+ + Tetradecenoate (n-C14:1) in the cytosol. Lysophospholipase L2 (2-acylglycerophosphoglycerol, n-C14:1), no gene assigned.
- 2-Acyl-sn-glycero-3-phosphoglycerol (n-C16:0) + H2O -> Glycerophosphoglycerol + H+ + Hexadecanoate (n-C16:0) in the cytosol. Lysophospholipase L2 (2-acylglycerophosphoglycerol, n-C16:0), no gene assigned.
- 2-Acyl-sn-glycero-3-phosphoglycerol (n-C16:1) + H2O -> Glycerophosphoglycerol + H+ + Hexadecenoate (n-C16:1) in the cytosol. Lysophospholipase L2 (2-acylglycerophosphoglycerol, n-C16:1), no gene assigned.
- 2-Acyl-sn-glycero-3-phosphoglycerol (n-C18:0) + H2O -> Glycerophosphoglycerol + H+ + Octadecanoate (n-C18:0) in the cytosol. Lysophospholipase L2 (2-acylglycerophosphoglycerol, n-C18:0), no gene assigned.
- 2-Acyl-sn-glycero-3-phosphoglycerol (n-C18:1) + H2O -> Glycerophosphoglycerol + H+ + Octadecenoate (n-C18:1) in the cytosol. Lysophospholipase L2 (2-acylglycerophosphoglycerol, n-C18:1), no gene assigned.
- H2O + 1,2-ditetradec-7-enoyl-sn-glycerol 3-phosphate -> 1,2-Diacyl-sn-glycerol (ditetradec-7-enoyl, n-C14:1) + Phosphate in the periplasm. Phosphatidate phosphatase (periplasmic, n-C14:1), no gene assigned.
- H2O + Phosphatidylglycerophosphate (didodecanoyl, n-C12:0) -> Phosphatidylglycerol (didodecanoyl, n-C12:0) + Phosphate in the periplasm. Phosphatidylglycerol phosphate phosphatase (periplasm, n-C14:0) (EC 3.1.3.27), no gene assigned.
- 2 Phosphatidylglycerol (didodecanoyl, n-C12:0) <-> Cardiolipin (tetradodecanoyl, n-C12:0) + Glycerol in the periplasm. Cardiolipin synthase (periplasmic, n-C12:0), no gene assigned.
- Cardiolipin (tetradodecanoyl, n-C12:0) + H2O -> H+ + 1,2-didodecanoyl-sn-glycerol 3-phosphate + Phosphatidylglycerol (didodecanoyl, n-C12:0) in the periplasm. Cardiolipin hydrolase (periplasm, n-C12:0), no gene assigned.
- H2O + 1,2-didodecanoyl-sn-glycerol 3-phosphate -> 1,2-Diacyl-sn-glycerol (didodecanoyl, n-C12:0) + Phosphate in the periplasm. Phosphatidate phosphatase (periplasmic, n-C12:0), no gene assigned.
- H2O + 1,2-didodecanoyl-sn-glycerol 3-phosphate -> 2-dodecanoyl-sn-glycerol 3-phosphate + Dodecanoate (n-C12:0) in the periplasm. Phospholipase A1 (phosphatidate, n-C12:0) (periplasm) (EC 3.1.1.32), no gene assigned.
- H2O + 1,2-didodecanoyl-sn-glycerol 3-phosphate -> 1-dodecanoyl-sn-glycerol 3-phosphate + Dodecanoate (n-C12:0) + H+ in the periplasm. Phospholipase A2 (phosphatidate, n-C12:0) (periplasm) (EC 3.1.1.4), no gene assigned.
- 1-dodecanoyl-sn-glycerol 3-phosphate + H2O -> Dodecanoate (n-C12:0) + Glycerol 3-phosphate + H+ in the periplasm. Lysophospholipase L1 (2-acylglycerophosphotidate, n-C12:0) (periplasm) (EC 3.1.1.5), no gene assigned.
- H2O + Phosphatidylglycerol (didodecanoyl, n-C12:0) -> 2-Acyl-sn-glycero-3-phosphoglycerol (n-C12:0) + Dodecanoate (n-C12:0) + H+ in the periplasm. Phospholipase A1 (phosphatidylglycerol, n-C12:0) (periplasm), no gene assigned.
- H2O + Phosphatidylglycerol (didodecanoyl, n-C12:0) -> 1-Acyl-sn-glycero-3-phosphoglycerol (n-C12:0) + Dodecanoate (n-C12:0) + H+ in the periplasm. Phospholipase A2 (phosphatidylglycerol, n-C12:0) (periplasm), no gene assigned.
- 1-Acyl-sn-glycero-3-phosphoglycerol (n-C12:0) + H2O -> Dodecanoate (n-C12:0) + Glycerophosphoglycerol + H+ in the periplasm. Lysophospholipase L1 (2-acylglycerophosphoglycerol, n-C12:0) (periplasm), no gene assigned.
- Glycerophosphoglycerol + H2O -> Glycerol + Glycerol 3-phosphate + H+ in the periplasm. Glycerophosphodiester phosphodiesterase (Glycerophosphoglycerol) (EC 3.1.4.46), no gene assigned.
- 2 Phosphatidylglycerol (ditetradecanoyl, n-C14:0) <-> Cardiolipin (tetratetradecanoyl, n-C14:0) + Glycerol in the periplasm. Cardiolipin synthase (periplasmic, n-C14:0), no gene assigned.
- Cardiolipin (tetratetradecanoyl, n-C14:0) + H2O -> H+ + 1,2-ditetradecanoyl-sn-glycerol 3-phosphate + Phosphatidylglycerol (ditetradecanoyl, n-C14:0) in the periplasm. Cardiolipin hydrolase (periplasm, n-C14:0), no gene assigned.
- H2O + 1,2-ditetradecanoyl-sn-glycerol 3-phosphate -> 1,2-Diacyl-sn-glycerol (ditetradecanoyl, n-C14:0) + Phosphate in the periplasm. Phosphatidate phosphatase (periplasmic, n-C14:0), no gene assigned.
- H2O + 1,2-ditetradecanoyl-sn-glycerol 3-phosphate -> 2-tetradecanoyl-sn-glycerol 3-phosphate + Tetradecanoate (n-C14:0) in the periplasm. Phospholipase A1 (phosphatidate, n-C14:0) (periplasm) (EC 3.1.1.32), no gene assigned.
- H2O + 1,2-ditetradecanoyl-sn-glycerol 3-phosphate -> 1-tetradecanoyl-sn-glycerol 3-phosphate + H+ + Tetradecanoate (n-C14:0) in the periplasm. Phospholipase A2 (phosphatidate, n-C14:0) (periplasm) (EC 3.1.1.4), no gene assigned.
- 1-tetradecanoyl-sn-glycerol 3-phosphate + H2O -> Glycerol 3-phosphate + H+ + Tetradecanoate (n-C14:0) in the periplasm. Lysophospholipase L1 (2-acylglycerophosphotidate, n-C14:0) (periplasm) (EC 3.1.1.5), no gene assigned.
- H2O + Phosphatidylglycerol (ditetradecanoyl, n-C14:0) -> 2-Acyl-sn-glycero-3-phosphoglycerol (n-C14:0) + H+ + Tetradecanoate (n-C14:0) in the periplasm. Phospholipase A1 (phosphatidylglycerol, n-C14:0) (periplasm), no gene assigned.
- H2O + Phosphatidylglycerol (ditetradecanoyl, n-C14:0) -> 1-Acyl-sn-glycero-3-phosphoglycerol (n-C14:0) + H+ + Tetradecanoate (n-C14:0) in the periplasm. Phospholipase A2 (phosphatidylglycerol, n-C14:0) (periplasm), no gene assigned.
- 1-Acyl-sn-glycero-3-phosphoglycerol (n-C14:0) + H2O -> Glycerophosphoglycerol + H+ + Tetradecanoate (n-C14:0) in the periplasm. Lysophospholipase L1 (2-acylglycerophosphoglycerol, n-C14:0) (periplasm), no gene assigned.
- 2 Phosphatidylglycerol (dihexadecanoyl, n-C16:0) <-> Cardiolipin (tetrahexadecanoyl, n-C16:0) + Glycerol in the periplasm. Cardiolipin synthase (periplasmic, n-C16:0), no gene assigned.
- Cardiolipin (tetrahexadecanoyl, n-C16:0) + H2O -> H+ + 1,2-dihexadecanoyl-sn-glycerol 3-phosphate + Phosphatidylglycerol (dihexadecanoyl, n-C16:0) in the periplasm. Cardiolipin hydrolase (periplasm, n-C16:0), no gene assigned.
- H2O + 1,2-dihexadecanoyl-sn-glycerol 3-phosphate -> 1,2-Diacyl-sn-glycerol (dihexadecanoyl, n-C16:0) + Phosphate in the periplasm. Phosphatidate phosphatase (periplasmic, n-C16:0) (EC 3.1.3.4), no gene assigned.
- H2O + 1,2-dihexadecanoyl-sn-glycerol 3-phosphate -> 2-hexadecanoyl-sn-glycerol 3-phosphate + Hexadecanoate (n-C16:0) in the periplasm. Phospholipase A1 (phosphatidate, n-C16:0) (periplasm) (EC 3.1.1.32), no gene assigned.
- H2O + 1,2-dihexadecanoyl-sn-glycerol 3-phosphate -> 1-hexadecanoyl-sn-glycerol 3-phosphate + H+ + Hexadecanoate (n-C16:0) in the periplasm. Phospholipase A2 (phosphatidate, n-C16:0) (periplasm) (EC 3.1.1.4), no gene assigned.
- 1-hexadecanoyl-sn-glycerol 3-phosphate + H2O -> Glycerol 3-phosphate + H+ + Hexadecanoate (n-C16:0) in the periplasm. Lysophospholipase L1 (2-acylglycerophosphotidate, n-C16:0) (periplasm) (EC 3.1.1.5), no gene assigned.
- H2O + Phosphatidylglycerol (dihexadecanoyl, n-C16:0) -> 2-Acyl-sn-glycero-3-phosphoglycerol (n-C16:0) + H+ + Hexadecanoate (n-C16:0) in the periplasm. Phospholipase A1 (phosphatidylglycerol, n-C16:0) (periplasm), no gene assigned.
- H2O + Phosphatidylglycerol (dihexadecanoyl, n-C16:0) -> 1-Acyl-sn-glycero-3-phosphoglycerol (n-C16:0) + H+ + Hexadecanoate (n-C16:0) in the periplasm. Phospholipase A2 (phosphatidylglycerol, n-C16:0) (periplasm), no gene assigned.
- 1-Acyl-sn-glycero-3-phosphoglycerol (n-C16:0) + H2O -> Glycerophosphoglycerol + H+ + Hexadecanoate (n-C16:0) in the periplasm. Lysophospholipase L1 (2-acylglycerophosphoglycerol, n-C16:0) (periplasm), no gene assigned.
- 2 Phosphatidylglycerol (dihexadec-9-enoyl, n-C16:1) <-> Cardiolipin (tetrahexadec-9-enoyl, n-C16:1) + Glycerol in the periplasm. Cardiolipin synthase (periplasmic, n-C16:1), no gene assigned.
- Cardiolipin (tetrahexadec-9-enoyl, n-C16:1) + H2O -> H+ + 1,2-dihexadec-9-enoyl-sn-glycerol 3-phosphate + Phosphatidylglycerol (dihexadec-9-enoyl, n-C16:1) in the periplasm. Cardiolipin hydrolase (periplasm, n-C16:1), no gene assigned.
- H2O + 1,2-dihexadec-9-enoyl-sn-glycerol 3-phosphate -> 1,2-Diacyl-sn-glycerol (dihexadec-9-enoyl, n-C16:1) + Phosphate in the periplasm. Phosphatidate phosphatase (periplasmic, n-C16:1), no gene assigned.
- H2O + 1,2-dihexadec-9-enoyl-sn-glycerol 3-phosphate -> 2-hexadec-9-enoyl-sn-glycerol 3-phosphate + Hexadecenoate (n-C16:1) in the periplasm. Phospholipase A1 (phosphatidate, n-C16:1) (periplasm), no gene assigned.
- H2O + Phosphatidylglycerol (dihexadec-9-enoyl, n-C16:1) -> 2-Acyl-sn-glycero-3-phosphoglycerol (n-C16:1) + H+ + Hexadecenoate (n-C16:1) in the periplasm. Phospholipase A1 (phosphatidylglycerol, n-C16:1) (periplasm), no gene assigned.
- H2O + Phosphatidylglycerol (dihexadec-9-enoyl, n-C16:1) -> 1-Acyl-sn-glycero-3-phosphoglycerol (n-C16:1) + H+ + Hexadecenoate (n-C16:1) in the periplasm. Phospholipase A2 (phosphatidylglycerol, n-C16:1) (periplasm), no gene assigned.
- 1-Acyl-sn-glycero-3-phosphoglycerol (n-C16:1) + H2O -> Glycerophosphoglycerol + H+ + Hexadecenoate (n-C16:1) in the periplasm. Lysophospholipase L1 (2-acylglycerophosphoglycerol, n-C16:1) (periplasm), no gene assigned.
- 2 Phosphatidylglycerol (dioctadecanoyl, n-C18:0) <-> Cardiolipin (tetraoctadecanoyl, n-C18:0) + Glycerol in the periplasm. Cardiolipin synthase (periplasmic, n-C18:0), no gene assigned.
- Cardiolipin (tetraoctadecanoyl, n-C18:0) + H2O -> H+ + 1,2-dioctadecanoyl-sn-glycerol 3-phosphate + Phosphatidylglycerol (dioctadecanoyl, n-C18:0) in the periplasm. Cardiolipin hydrolase (periplasm, n-C18:0), no gene assigned.
- H2O + 1,2-dioctadecanoyl-sn-glycerol 3-phosphate -> 1,2-Diacyl-sn-glycerol (dioctadecanoyl, n-C18:0) + Phosphate in the periplasm. Phosphatidate phosphatase (periplasmic, n-C18:0), no gene assigned.
- H2O + 1,2-dioctadecanoyl-sn-glycerol 3-phosphate -> 2-octadecanoyl-sn-glycerol 3-phosphate + Octadecanoate (n-C18:0) in the periplasm. Phospholipase A1 (phosphatidate, n-C18:0) (periplasm) (EC 3.1.1.32), no gene assigned.
- H2O + 1,2-dioctadecanoyl-sn-glycerol 3-phosphate -> 1-octadecanoyl-sn-glycerol 3-phosphate + H+ + Octadecanoate (n-C18:0) in the periplasm. Phospholipase A2 (phosphatidate, n-C18:0) (periplasm) (EC 3.1.1.4), no gene assigned.
- 1-octadecanoyl-sn-glycerol 3-phosphate + H2O -> Glycerol 3-phosphate + H+ + Octadecanoate (n-C18:0) in the periplasm. Lysophospholipase L1 (2-acylglycerophosphotidate, n-C18:0) (periplasm) (EC 3.1.1.5), no gene assigned.
- H2O + Phosphatidylglycerol (dioctadecanoyl, n-C18:0) -> 2-Acyl-sn-glycero-3-phosphoglycerol (n-C18:0) + H+ + Octadecanoate (n-C18:0) in the periplasm. Phospholipase A1 (phosphatidylglycerol, n-C18:0) (periplasm), no gene assigned.
- H2O + Phosphatidylglycerol (dioctadecanoyl, n-C18:0) -> 1-Acyl-sn-glycero-3-phosphoglycerol (n-C18:0) + H+ + Octadecanoate (n-C18:0) in the periplasm. Phospholipase A2 (phosphatidylglycerol, n-C18:0) (periplasm), no gene assigned.
- 1-Acyl-sn-glycero-3-phosphoglycerol (n-C18:0) + H2O -> Glycerophosphoglycerol + H+ + Octadecanoate (n-C18:0) in the periplasm. Lysophospholipase L1 (2-acylglycerophosphoglycerol, n-C18:0) (periplasm), no gene assigned.
- 2 Phosphatidylglycerol (dioctadec-11-enoyl, n-C18:1) <-> Cardiolipin (tetraoctadec-11-enoyl, n-C18:1) + Glycerol in the periplasm. Cardiolipin synthase (periplasmic, n-C18:1), no gene assigned.
- Cardiolipin (tetraoctadec-11-enoyl, n-C18:1) + H2O -> H+ + 1,2-dioctadec-11-enoyl-sn-glycerol 3-phosphate + Phosphatidylglycerol (dioctadec-11-enoyl, n-C18:1) in the periplasm. Cardiolipin hydrolase (periplasm, n-C18:1), no gene assigned.
- H2O + 1,2-dioctadec-11-enoyl-sn-glycerol 3-phosphate -> 1,2-Diacyl-sn-glycerol (dioctadec-11-enoyl, n-C18:1) + Phosphate in the periplasm. Phosphatidate phosphatase (periplasmic, n-C18:1), no gene assigned.
- H2O + 1,2-dioctadec-11-enoyl-sn-glycerol 3-phosphate -> 1-octadec-11-enoyl-sn-glycerol 3-phosphate + H+ + Octadecenoate (n-C18:1) in the periplasm. Phospholipase A2 (phosphatidate, n-C18:1) (periplasm), no gene assigned.
- 1-octadec-11-enoyl-sn-glycerol 3-phosphate + H2O -> Glycerol 3-phosphate + H+ + Octadecenoate (n-C18:1) in the periplasm. Lysophospholipase L1 (2-acylglycerophosphotidate, n-C18:1) (periplasm), no gene assigned.
- H2O + Phosphatidylglycerol (dioctadec-11-enoyl, n-C18:1) -> 2-Acyl-sn-glycero-3-phosphoglycerol (n-C18:1) + H+ + Octadecenoate (n-C18:1) in the periplasm. Phospholipase A1 (phosphatidylglycerol, n-C18:1) (periplasm), no gene assigned.
- H2O + Phosphatidylglycerol (dioctadec-11-enoyl, n-C18:1) -> 1-Acyl-sn-glycero-3-phosphoglycerol (n-C18:1) + H+ + Octadecenoate (n-C18:1) in the periplasm. Phospholipase A2 (phosphatidylglycerol, n-C18:1) (periplasm), no gene assigned.
- 1-Acyl-sn-glycero-3-phosphoglycerol (n-C18:1) + H2O -> Glycerophosphoglycerol + H+ + Octadecenoate (n-C18:1) in the periplasm. Lysophospholipase L1 (2-acylglycerophosphoglycerol, n-C18:1) (periplasm), no gene assigned.
- H2O + Phosphatidylglycerophosphate (ditetradecanoyl, n-C14:0) -> Phosphatidylglycerol (ditetradecanoyl, n-C14:0) + Phosphate in the periplasm. Phosphatidylglycerol phosphate phosphatase (periplasm, n-C14:0), no gene assigned.
- H2O + Phosphatidylglycerophosphate (ditetradec-7-enoyl, n-C14:1) -> Phosphatidylglycerol (ditetradec-7-enoyl, n-C14:1) + Phosphate in the periplasm. Phosphatidylglycerol phosphate phosphatase (periplasm, n-C14:1), no gene assigned.
- H2O + Phosphatidylglycerol (ditetradec-7-enoyl, n-C14:1) -> 2-Acyl-sn-glycero-3-phosphoglycerol (n-C14:1) + H+ + Tetradecenoate (n-C14:1) in the periplasm. Phospholipase A1 (phosphatidylglycerol, n-C14:1) (periplasm), no gene assigned.
- H2O + Phosphatidylglycerol (ditetradec-7-enoyl, n-C14:1) -> 1-Acyl-sn-glycero-3-phosphoglycerol (n-C14:1) + H+ + Tetradecenoate (n-C14:1) in the periplasm. Phospholipase A2 (phosphatidylglycerol, n-C14:1) (periplasm), no gene assigned.
- 1-Acyl-sn-glycero-3-phosphoglycerol (n-C14:1) + H2O -> Glycerophosphoglycerol + H+ + Tetradecenoate (n-C14:1) in the periplasm. Lysophospholipase L1 (2-acylglycerophosphoglycerol, n-C14:1) (periplasm), no gene assigned.
- H2O + Phosphatidylglycerophosphate (dihexadecanoyl, n-C16:0) -> Phosphatidylglycerol (dihexadecanoyl, n-C16:0) + Phosphate in the periplasm. Phosphatidylglycerol phosphate phosphatase (periplasm, n-C16:0) (EC 3.1.3.27), no gene assigned.
- H2O + Phosphatidylglycerophosphate (dihexadec-9-enoyl, n-C16:1) -> Phosphatidylglycerol (dihexadec-9-enoyl, n-C16:1) + Phosphate in the periplasm. Phosphatidylglycerol phosphate phosphatase (periplasm, n-C16:1) (EC 3.1.3.27), no gene assigned.
- H2O + Phosphatidylglycerophosphate (dioctadecanoyl, n-C18:0) -> Phosphatidylglycerol (dioctadecanoyl, n-C18:0) + Phosphate in the periplasm. Phosphatidylglycerol phosphate phosphatase (periplasm, n-C18:0) (EC 3.1.3.27), no gene assigned.
- H2O + Phosphatidylglycerophosphate (dioctadec-11-enoyl, n-C18:1) -> Phosphatidylglycerol (dioctadec-11-enoyl, n-C18:1) + Phosphate in the periplasm. Phosphatidylglycerol phosphate phosphatase (periplasm, n-C18:1) (EC 3.1.3.27), no gene assigned.
- H2O + 1,2-ditetradec-7-enoyl-sn-glycerol 3-phosphate -> 2-tetradec-7-enoyl-sn-glycerol 3-phosphate + Tetradecenoate (n-C14:1) in the periplasm. Phospholipase A1 (phosphatidate, n-C14:1) (periplasm) (EC 3.1.1.32), no gene assigned.
- H2O + Phosphatidylethanolamine (didodecanoyl, n-C12:0) -> 2-Acyl-sn-glycero-3-phosphoethanolamine (n-C12:0) + Dodecanoate (n-C12:0) + H+ in the periplasm. Phospholipase A1 (phosphatidylethanolamine, n-C12:0) (periplasm), no gene assigned.
- H2O + Phosphatidylethanolamine (ditetradecanoyl, n-C14:0) -> 2-Acyl-sn-glycero-3-phosphoethanolamine (n-C14:0) + H+ + Tetradecanoate (n-C14:0) in the periplasm. Phospholipase A1 (phosphatidylethanolamine, n-C14:0) (periplasm), no gene assigned.
- H2O + Phosphatidylethanolamine (ditetradec-7-enoyl, n-C14:1) -> 2-Acyl-sn-glycero-3-phosphoethanolamine (n-C14:1) + H+ + Tetradecenoate (n-C14:1) in the periplasm. Phospholipase A1 (phosphatidylethanolamine, n-C14:1) (periplasm), no gene assigned.
- H2O + Phosphatidylethanolamine (dihexadecanoyl, n-C16:0) -> 2-Acyl-sn-glycero-3-phosphoethanolamine (n-C16:0) + H+ + Hexadecanoate (n-C16:0) in the periplasm. Phospholipase A1 (phosphatidylethanolamine, n-C16:0) (periplasm) (EC 3.1.1.32), no gene assigned.
- H2O + Phosphatidylethanolamine (dihexadec-9enoyl, n-C16:1) -> 2-Acyl-sn-glycero-3-phosphoethanolamine (n-C16:1) + H+ + Hexadecenoate (n-C16:1) in the periplasm. Phospholipase A1 (phosphatidylethanolamine, n-C16:1) (periplasm), no gene assigned.
- H2O + Phosphatidylethanolamine (dioctadecanoyl, n-C18:0) -> 2-Acyl-sn-glycero-3-phosphoethanolamine (n-C18:0) + H+ + Octadecanoate (n-C18:0) in the periplasm. Phospholipase A1 (phosphatidylethanolamine, n-C18:0) (periplasm) (EC 3.1.1.32), no gene assigned.
- H2O + Phosphatidylethanolamine (dioctadec-11-enoyl, n-C18:1) -> 2-Acyl-sn-glycero-3-phosphoethanolamine (n-C18:1) + H+ + Octadecenoate (n-C18:1) in the periplasm. Phospholipase A1 (phosphatidylethanolamine, n-C18:1) (periplasm), no gene assigned.
- H2O + 1,2-ditetradec-7-enoyl-sn-glycerol 3-phosphate -> 1-tetradec-7-enoyl-sn-glycerol 3-phosphate + H+ + Tetradecenoate (n-C14:1) in the periplasm. Phospholipase A2 (phosphatidate, n-C14:1) (periplasm) (EC 3.1.1.4), no gene assigned.
- 1-tetradec-7-enoyl-sn-glycerol 3-phosphate + H2O -> Glycerol 3-phosphate + H+ + Tetradecenoate (n-C14:1) in the periplasm. Lysophospholipase L1 (2-acylglycerophosphotidate, n-C14:1) (periplasm) (EC 3.1.1.5), no gene assigned.
- H2O + Phosphatidylethanolamine (didodecanoyl, n-C12:0) -> 1-Acyl-sn-glycero-3-phosphoethanolamine (n-C12:0) + Dodecanoate (n-C12:0) + H+ in the periplasm. Phospholipase A2 (phosphatidylethanolamine, n-C12:0) (periplasm), no gene assigned.
- 1-Acyl-sn-glycero-3-phosphoethanolamine (n-C12:0) + H2O -> Dodecanoate (n-C12:0) + Sn-Glycero-3-phosphoethanolamine + H+ in the periplasm. Lysophospholipase L1 (2-acylglycerophosphoethanolamine, n-C12:0) (periplasm), no gene assigned.
- H2O + Phosphatidylethanolamine (ditetradecanoyl, n-C14:0) -> 1-Acyl-sn-glycero-3-phosphoethanolamine (n-C14:0) + H+ + Tetradecanoate (n-C14:0) in the periplasm. Phospholipase A2 (phosphatidylethanolamine, n-C14:0) (periplasm), no gene assigned.
- 1-Acyl-sn-glycero-3-phosphoethanolamine (n-C14:0) + H2O -> Sn-Glycero-3-phosphoethanolamine + H+ + Tetradecanoate (n-C14:0) in the periplasm. Lysophospholipase L1 (2-acylglycerophosphoethanolamine, n-C14:0) (periplasm), no gene assigned.
- H2O + Phosphatidylethanolamine (dihexadecanoyl, n-C16:0) -> 1-Acyl-sn-glycero-3-phosphoethanolamine (n-C16:0) + H+ + Hexadecanoate (n-C16:0) in the periplasm. Phospholipase A2 (phosphatidylethanolamine, n-C16:0) (periplasm), no gene assigned.
- 1-Acyl-sn-glycero-3-phosphoethanolamine (n-C16:0) + H2O -> Sn-Glycero-3-phosphoethanolamine + H+ + Hexadecanoate (n-C16:0) in the periplasm. Lysophospholipase L1 (2-acylglycerophosphoethanolamine, n-C16:0) (periplasm), no gene assigned.
- H2O + Phosphatidylethanolamine (dioctadec-11-enoyl, n-C18:1) -> 1-Acyl-sn-glycero-3-phosphoethanolamine (n-C18:1) + H+ + Octadecenoate (n-C18:1) in the periplasm. Phospholipase A2 (phosphatidylethanolamine, n-C18:1) (periplasm), no gene assigned.
- 1-Acyl-sn-glycero-3-phosphoethanolamine (n-C18:1) + H2O -> Sn-Glycero-3-phosphoethanolamine + H+ + Octadecenoate (n-C18:1) in the periplasm. Lysophospholipase L1 (2-acylglycerophosphoethanolamine, n-C18:1) (periplasm), no gene assigned.